D-Alanine metabolism in an organism or community that the file does not name
Subsystem of 1496.3067.PATRIC.KEGGprot.bhi (csbl/cdifficile_diet_interactions), a genome-scale metabolic model of an organism or community that the file does not name. It holds 3 reactions and 7 genes.
The model file names no subsystems; reactions are grouped by the subsystem or pathway that their identifiers have in BiGG, VMH, KEGG or MetaCyc, so a group may be only a fragment of its pathway.
Identifiers like cdf:CD630_34630 are KEGG genes, often of other species, which seem to stand in for this genome's matching genes.

1. ALAR (rxn38030_c), EC 5.1.1.1
   L-Alanine <=> D-Alanine  (cytosol)
   Genes: cdf:CD630_34630

2. D-Alanine:poly(ribitol phosphate) ligase (AMP-forming) (rxn06227_c), EC 6.1.1.13
   D-Alanine + (Ribitol phosphate)n + ATP <=> O-D-Alanyl-poly(ribitol phosphate) + PPi + AMP + H+  (cytosol)
   Genes: cdc:CD196_2695 or bthi:BTK_29514 or clb:Clo1100_0885 or cdc:CD196_2697

3. ALAALAr (rxn38070_c), EC 6.3.2.4
   ATP + 2 D-Alanine => Ala-Ala + ADP + Phosphate + H+  (cytosol)
   Genes: mmn:midi_01206 or cdf:CD630_14080

Genes: cdc:CD196_2695, bthi:BTK_29514, clb:Clo1100_0885, cdc:CD196_2697, mmn:midi_01206, cdf:CD630_14080, cdf:CD630_34630